One subsystem of BiGGr 562_29111, a genome-scale metabolic model of Escherichia coli (genome 562.29111): 301 reactions and 270 genes (part 2 of 2).
The model file names no subsystems; reactions are grouped by the subsystem or pathway that their identifiers have in BiGG, VMH, KEGG or MetaCyc, so a group may be only a fragment of its pathway.

- myo-inositol [periplasm] + sodium(1+) [periplasm] -> myo-inositol [cytosol] + sodium(1+) [cytosol]. Na+/myo-inositol symporter (periplasm), encoded by GABKBJOC_02422.
- ATP(4-) [cytosol] + H2O [cytosol] + L-methionine (R)-S-oxide [periplasm] -> ADP(3-) [cytosol] + hydron [cytosol] + L-methionine (R)-S-oxide [cytosol] + phosphate [cytosol]. L-methionine R-oxide transport via ABC system (periplasm), no gene assigned.
- ATP(4-) [cytosol] + H2O [cytosol] + methanesulfonate [periplasm] -> ADP(3-) [cytosol] + hydron [cytosol] + methanesulfonate [cytosol] + phosphate [cytosol]. methanesulfonate transport via ABC system (periplasm), encoded by GABKBJOC_04303 and GABKBJOC_04306 and GABKBJOC_04304.
- ATP(4-) [cytosol] + H2O [cytosol] + maltose [periplasm] -> ADP(3-) [cytosol] + hydron [cytosol] + maltose [cytosol] + phosphate [cytosol]. maltose transport via ABC system (periplasm) (EC 3.6.3.19), encoded by GABKBJOC_02688 and GABKBJOC_02691 and GABKBJOC_02687 and GABKBJOC_02689.
- alpha-D-mannose 6-phosphate(2-) [periplasm] + 2 phosphate [cytosol] -> alpha-D-mannose 6-phosphate(2-) [cytosol] + 2 phosphate [periplasm]. Mannose-6-phosphate transport via phosphate antiport (periplasm), encoded by GABKBJOC_02436.
- 2-(alpha-D-mannosyl)-D-glycerate [periplasm] + phosphonatoenolpyruvate [cytosol] -> 2-O-(6-phospho-alpha-D-mannosyl)-D-glycerate [cytosol] + pyruvate [cytosol]. 2-O-alpha-mannosyl-D-glycerate transport via PEP:Pyr PTS (periplasm), encoded by GABKBJOC_00882 and GABKBJOC_03998 and GABKBJOC_00883.
- ATP(4-) [cytosol] + cobinamide [periplasm] + H2O [cytosol] -> ADP(3-) [cytosol] + cobinamide [cytosol] + hydron [cytosol] + phosphate [cytosol]. Cobinamide transport via ABC system (uptake, periplasm) (EC 3.6.3.33), encoded by GABKBJOC_05184 and GABKBJOC_03322 and GABKBJOC_05186.
- D-mannitol [periplasm] + phosphonatoenolpyruvate [cytosol] -> D-mannitol 1-phosphate(2-) [cytosol] + pyruvate [cytosol]. mannitol transport via PEP:Pyr PTS (periplasm), encoded by (GABKBJOC_00882 and GABKBJOC_02526 and GABKBJOC_00883) or (GABKBJOC_00882 and GABKBJOC_01423 and GABKBJOC_01422 and GABKBJOC_00883) or (GABKBJOC_00882 and GABKBJOC_01150 and GABKBJOC_01148 and GABKBJOC_01149 and GABKBJOC_00883).
- NMN(-) [periplasm] -> NMN(-) [cytosol]. NMN permease (periplasm), encoded by GABKBJOC_04019.
- sodium(1+) [periplasm] + (R)-pantothenate [periplasm] -> sodium(1+) [cytosol] + (R)-pantothenate [cytosol]. Pantothenate sodium symporter (periplasm), encoded by GABKBJOC_01851.
- ATP(4-) [cytosol] + H2O [cytosol] + L-proline [periplasm] -> ADP(3-) [cytosol] + hydron [cytosol] + phosphate [cytosol] + L-proline [cytosol]. L-proline transport via ABC system (periplasm), encoded by GABKBJOC_01123 and GABKBJOC_01124 and GABKBJOC_01125.
- sodium(1+) [periplasm] + L-proline [periplasm] -> sodium(1+) [cytosol] + L-proline [cytosol]. Na+/Proline-L symporter (periplasm), encoded by GABKBJOC_04517.
- ATP(4-) [cytosol] + H2O [cytosol] + 1,4-butanediammonium [periplasm] -> ADP(3-) [cytosol] + hydron [cytosol] + phosphate [cytosol] + 1,4-butanediammonium [cytosol]. putrescine transport via ABC system (periplasm) (EC 3.6.3.31), encoded by (GABKBJOC_04209 and GABKBJOC_04210 and GABKBJOC_04212 and GABKBJOC_04211) or (GABKBJOC_05441 and GABKBJOC_05443 and GABKBJOC_05442 and GABKBJOC_05444) or (GABKBJOC_04689 and GABKBJOC_04690 and GABKBJOC_04614 and GABKBJOC_04613).
- cobamamide [periplasm] + ATP(4-) [cytosol] + H2O [cytosol] -> cobamamide [cytosol] + ADP(3-) [cytosol] + hydron [cytosol] + phosphate [cytosol]. Adenosylcobalamin transport via ABC system (periplasm), encoded by GABKBJOC_05186 and GABKBJOC_03322 and GABKBJOC_05184.
- ATP(4-) [cytosol] + (R)-carnitine [periplasm] + H2O [cytosol] -> ADP(3-) [cytosol] + (R)-carnitine [cytosol] + hydron [cytosol] + phosphate [cytosol]. L-carnitine transport via ABC system (periplasm), encoded by GABKBJOC_01125 and GABKBJOC_01123 and GABKBJOC_01124.
- ATP(4-) [cytosol] + (E)-4-(trimethylammonio)but-2-enoate [periplasm] + H2O [cytosol] -> ADP(3-) [cytosol] + (E)-4-(trimethylammonio)but-2-enoate [cytosol] + hydron [cytosol] + phosphate [cytosol]. crotonobetaine transport via ABC system (periplasm), encoded by GABKBJOC_01124 and GABKBJOC_01123 and GABKBJOC_01125.
- ATP(4-) [cytosol] + H2O [cytosol] + D-ribofuranose [periplasm] -> ADP(3-) [cytosol] + hydron [cytosol] + phosphate [cytosol] + D-ribofuranose [cytosol]. D-ribose transport via ABC system (periplasm) (EC 3.6.3.17), encoded by (GABKBJOC_02953 and GABKBJOC_02951 and GABKBJOC_02952 and GABKBJOC_02954) or (GABKBJOC_02348 and GABKBJOC_02347 and GABKBJOC_02349 and GABKBJOC_02350).
- sn-glycerol 3-phosphate(2-) [periplasm] + phosphate [cytosol] -> sn-glycerol 3-phosphate(2-) [cytosol] + phosphate [periplasm]. Glycerol-3-phosphate : phosphate antiporter (periplasm), encoded by GABKBJOC_00627.
- glycolate [periplasm] + sodium(1+) [periplasm] -> glycolate [cytosol] + sodium(1+) [cytosol]. glycolate transport via sodium symport (periplasm), encoded by GABKBJOC_02727.
- glycerol [cytosol] <-> glycerol [periplasm]. glycerol transport via channel (periplasm), encoded by GABKBJOC_02162.
- ATP(4-) [cytosol] + L-glutamine [periplasm] + H2O [cytosol] -> ADP(3-) [cytosol] + L-glutamine [cytosol] + hydron [cytosol] + phosphate [cytosol]. L-glutamine transport via ABC system (periplasm) (EC 3.6.3.21), encoded by GABKBJOC_04157 and GABKBJOC_04155 and GABKBJOC_04156.
- ATP(4-) [cytosol] + L-glutamate(1-) [periplasm] + H2O [cytosol] -> ADP(3-) [cytosol] + L-glutamate(1-) [cytosol] + hydron [cytosol] + phosphate [cytosol]. L-glutamate transport via ABC system (periplasm) (EC 3.6.3.21), encoded by GABKBJOC_03925 and GABKBJOC_03927 and GABKBJOC_03926 and GABKBJOC_03924.
- ATP(4-) [cytosol] + H2O [cytosol] + L-histidine zwitterion [periplasm] -> ADP(3-) [cytosol] + hydron [cytosol] + L-histidine zwitterion [cytosol] + phosphate [cytosol]. L-histidine transport via ABC system (periplasm) (EC 3.6.3.21), encoded by GABKBJOC_00689 and GABKBJOC_00688 and GABKBJOC_00690 and GABKBJOC_00691.
- L-glutamate(1-) [periplasm] + sodium(1+) [periplasm] -> L-glutamate(1-) [cytosol] + sodium(1+) [cytosol]. Na+/glutamate symport (periplasm), encoded by GABKBJOC_02451.
- D-glyceraldehyde [periplasm] <-> D-glyceraldehyde [cytosol]. Glyceraldehyde facilitated diffusion (periplasm), encoded by GABKBJOC_02162.
- D-glucopyranose [periplasm] + phosphonatoenolpyruvate [cytosol] -> D-glucopyranose 6-phosphate(2-) [cytosol] + pyruvate [cytosol]. D-glucose transport via PEP:Pyr PTS (periplasm), encoded by (GABKBJOC_05279 and GABKBJOC_00882 and GABKBJOC_00884 and GABKBJOC_00883) or (GABKBJOC_04591 and GABKBJOC_00883 and GABKBJOC_00882 and GABKBJOC_00884) or (GABKBJOC_05078 and GABKBJOC_00882 and GABKBJOC_05079 and GABKBJOC_05080 and GABKBJOC_00883).
- carbamimidic acid [periplasm] <-> carbamimidic acid [cytosol]. Urea transport via facilitate diffusion (periplasm), encoded by GABKBJOC_02162.
- ATP(4-) [cytosol] + sn-glycerol 3-phosphate(2-) [periplasm] + H2O [cytosol] -> ADP(3-) [cytosol] + sn-glycerol 3-phosphate(2-) [cytosol] + hydron [cytosol] + phosphate [cytosol]. sn-Glycerol 3-phosphate transport via ABC system (periplasm) (EC 3.6.3.20), encoded by GABKBJOC_02037 and GABKBJOC_02036 and GABKBJOC_02038 and GABKBJOC_02035.
- ATP(4-) [cytosol] + alpha-D-galactose [periplasm] + H2O [cytosol] -> ADP(3-) [cytosol] + alpha-D-galactose [cytosol] + hydron [cytosol] + phosphate [cytosol]. D-galactose transport via ABC system (periplasm) (EC 3.6.3.17), encoded by (GABKBJOC_00454 and GABKBJOC_00455 and GABKBJOC_00456) or (GABKBJOC_02951 and GABKBJOC_02953 and GABKBJOC_02952 and GABKBJOC_02954).
- arsenite(3-) [cytosol] + ATP(4-) [cytosol] + H2O [cytosol] -> ADP(3-) [cytosol] + arsenite(3-) [periplasm] + hydron [cytosol] + phosphate [cytosol]. arsenite efflux via ATP hydrolysis (periplasm) (EC 3.6.3.16), encoded by GABKBJOC_02089.
- cellobiose [extracellular space] + phosphonatoenolpyruvate [cytosol] -> 6-phosphonato-beta-D-glucosyl-(1->4)-D-glucose(2-) [cytosol] + pyruvate [cytosol]. cellobiose transport via PEP:Pyr PTS, encoded by (GABKBJOC_01161 and GABKBJOC_00883 and GABKBJOC_00882) or (GABKBJOC_00883 and GABKBJOC_05157 and GABKBJOC_05158 and GABKBJOC_05159 and GABKBJOC_00882).
- D-mannopyranose [periplasm] + phosphonatoenolpyruvate [cytosol] -> alpha-D-mannose 6-phosphate(2-) [cytosol] + pyruvate [cytosol]. D-mannose transport via PEP:Pyr PTS (periplasm), encoded by GABKBJOC_05078 and GABKBJOC_05079 and GABKBJOC_05080 and GABKBJOC_00883 and GABKBJOC_00882.
- maltose [periplasm] + phosphonatoenolpyruvate [cytosol] -> alpha-maltose 6'-phosphate(2-) [cytosol] + pyruvate [cytosol]. maltose transport via PEP:Pyr PTS (periplasm), encoded by GABKBJOC_05279 and GABKBJOC_00884 and GABKBJOC_00882 and GABKBJOC_00883.
- ATP(4-) [cytosol] + D-cysteine zwitterion [periplasm] + H2O [cytosol] -> ADP(3-) [cytosol] + D-cysteine zwitterion [cytosol] + hydron [cytosol] + phosphate [cytosol]. D-cysteine uptake via ABC system (periplasm), no gene assigned.
- ATP(4-) [cytosol] + D-glucopyranose [periplasm] + H2O [cytosol] -> ADP(3-) [cytosol] + D-glucopyranose [cytosol] + hydron [cytosol] + phosphate [cytosol]. D-glucose transport via ABC system (periplasm) (EC 3.6.3.17), encoded by GABKBJOC_00455 and GABKBJOC_00454 and GABKBJOC_00456.
- O-acetyl-L-serine [cytosol] -> O-acetyl-L-serine [periplasm]. O-Acetyl-L-serine export via facilitated transport, encoded by GABKBJOC_01042 or GABKBJOC_05548.
- ATP(4-) [cytosol] + sn-glycero-3-phosphoglycerol(1-) [periplasm] + H2O [cytosol] -> ADP(3-) [cytosol] + sn-glycero-3-phosphoglycerol(1-) [cytosol] + hydron [cytosol] + phosphate [cytosol]. sn-glycerol-3-phosphoglycerol transport via ABC system (periplasm), encoded by GABKBJOC_02035 and GABKBJOC_02036 and GABKBJOC_02038 and GABKBJOC_02037.
- ATP(4-) [cytosol] + 1-(sn-glycero-3-O-phosphonato)-1D-myo-inositol [periplasm] + H2O [cytosol] -> ADP(3-) [cytosol] + 1-(sn-glycero-3-O-phosphonato)-1D-myo-inositol [cytosol] + hydron [cytosol] + phosphate [cytosol]. sn-glycerol-3-phosphoethanolamine transport via ABC system (periplasm), encoded by GABKBJOC_02035 and GABKBJOC_02036 and GABKBJOC_02038 and GABKBJOC_02037.
- ATP(4-) [cytosol] + sn-glycero-3-phosphoserine(1-) [periplasm] + H2O [cytosol] -> ADP(3-) [cytosol] + sn-glycero-3-phosphoserine(1-) [cytosol] + hydron [cytosol] + phosphate [cytosol]. sn-glycerol-3-phosphoserine transport via ABC system (periplasm), encoded by GABKBJOC_02035 and GABKBJOC_02036 and GABKBJOC_02038 and GABKBJOC_02037.
- ATP(4-) [cytosol] + H2O [cytosol] + 1,2-dihexadecanoyl-sn-glycerol-3-phosphate(2-) [cytosol] -> ADP(3-) [cytosol] + hydron [cytosol] + 1,2-dihexadecanoyl-sn-glycerol-3-phosphate(2-) [periplasm] + phosphate [cytosol]. phosphatidate transport via ABC system (n-C16:0, periplasm), encoded by GABKBJOC_04283.
- D-alanyl-D-alanine zwitterion [periplasm] + ATP(4-) [cytosol] + H2O [cytosol] -> ADP(3-) [cytosol] + D-alanyl-D-alanine zwitterion [cytosol] + hydron [cytosol] + phosphate [cytosol]. D-alanyl-D-alanine (DalaDala) transport via ABC system (periplasm), encoded by (GABKBJOC_02139 and GABKBJOC_02137 and GABKBJOC_02138 and GABKBJOC_02135 and GABKBJOC_02136) or (GABKBJOC_05488 and GABKBJOC_05487 and GABKBJOC_05484 and GABKBJOC_05486 and GABKBJOC_05485).
- ATP(4-) [cytosol] + glycerophosphatidylethanolamine [periplasm] + H2O [cytosol] -> ADP(3-) [cytosol] + glycerophosphatidylethanolamine [cytosol] + hydron [cytosol] + phosphate [cytosol]. sn-glycerol-3-phosphoethanolamine transport via ABC system (periplasm), encoded by GABKBJOC_02035 and GABKBJOC_02036 and GABKBJOC_02038 and GABKBJOC_02037.
- ATP(4-) [cytosol] + choline alfoscerate [periplasm] + H2O [cytosol] -> ADP(3-) [cytosol] + choline alfoscerate [cytosol] + hydron [cytosol] + phosphate [cytosol]. sn-glycerol-3-phosphocholine transport via ABC system (periplasm), encoded by GABKBJOC_02035 and GABKBJOC_02036 and GABKBJOC_02038 and GABKBJOC_02037.
- 1,2-di-(7Z-tetradecenoyl)-sn-glycerol [periplasm] -> 1,2-di-(7Z-tetradecenoyl)-sn-glycerol [cytosol]. 1,2 diacylglycerol transport via flipping (periplasm to cytoplasm, n-C14:1), no gene assigned.
- ATP(4-) [cytosol] + H2O [cytosol] + L-prolinylglycine zwitterion [periplasm] -> ADP(3-) [cytosol] + hydron [cytosol] + phosphate [cytosol] + L-prolinylglycine zwitterion [cytosol]. L-Prolinylglycine (Pro-Gly) transport via ABC system (periplasm), encoded by GABKBJOC_02139 and GABKBJOC_02137 and GABKBJOC_02135 and GABKBJOC_02136 and GABKBJOC_02138.
- beta-D-fructofuranose [periplasm] + phosphonatoenolpyruvate [cytosol] -> beta-D-fructofuranose 6-phosphate(2-) [cytosol] + pyruvate [cytosol]. Fructose transport via PEP:Pyr PTS (f6p generating) (periplasm), encoded by GABKBJOC_05079 and GABKBJOC_05080 and GABKBJOC_00883 and GABKBJOC_05078 and GABKBJOC_00882.
- D-glucopyranose 6-phosphate(2-) [periplasm] + 2 phosphate [cytosol] -> D-glucopyranose 6-phosphate(2-) [cytosol] + 2 phosphate [periplasm]. Glucose-6-phosphate transport via phosphate antiport (periplasm), encoded by GABKBJOC_02436.
- (S)-propane-1,2-diol [periplasm] <-> (S)-propane-1,2-diol [cytosol]. (S)-Propane-1,2-diol facilitated transport (periplasm), no gene assigned.
- 2-ammonio-2-deoxy-D-glucopyranose [periplasm] + phosphonatoenolpyruvate [cytosol] -> alpha-D-glucosamine 6-phosphate(1-) [cytosol] + pyruvate [cytosol]. D-glucosamine transport via PEP:Pyr PTS (periplasm), encoded by GABKBJOC_00882 and GABKBJOC_00883 and GABKBJOC_05078 and GABKBJOC_05080 and GABKBJOC_05079.
- (R)-propane-1,2-diol [periplasm] <-> (R)-propane-1,2-diol [cytosol]. (R)-Propane-1,2-diol facilitated transport (periplasm), no gene assigned.
- ATP(4-) [cytosol] + H2O [cytosol] + (KDO)2-lipid IVA(6-) [cytosol] -> ADP(3-) [cytosol] + hydron [cytosol] + (KDO)2-lipid IVA(6-) [periplasm] + phosphate [cytosol]. KDO(2)-lipid IV A transport via ABC system (periplasm), encoded by GABKBJOC_04283.
- beta-D-fructofuranose 6-phosphate(2-) [periplasm] + 2 phosphate [cytosol] -> beta-D-fructofuranose 6-phosphate(2-) [cytosol] + 2 phosphate [periplasm]. Fructose-6-phosphate transport via phosphate antiport (periplasm), encoded by GABKBJOC_02436.
- propanal [cytosol] <-> propanal [periplasm]. propanal transport via channel (periplasm), no gene assigned.
- alpha-D-glucosamine 6-phosphate(1-) [periplasm] + 2 phosphate [cytosol] -> alpha-D-glucosamine 6-phosphate(1-) [cytosol] + 2 phosphate [periplasm]. D-Glucosamine 6-phosphate transport via phosphate antiport (periplasm), encoded by GABKBJOC_02436.
- ATP(4-) [cytosol] + H2O [cytosol] + 1,2-dihexadecanoyl-sn-glycero-3-phosphoethanolamine zwitterion [cytosol] -> ADP(3-) [cytosol] + hydron [cytosol] + 1,2-dihexadecanoyl-sn-glycero-3-phosphoethanolamine zwitterion [periplasm] + phosphate [cytosol]. phosphatidylethanolamine transport via ABC system (n-C16:0, periplasm), encoded by GABKBJOC_04283.
- 1,2 ditetradecanoylglycerol [periplasm] -> 1,2 ditetradecanoylglycerol [cytosol]. 1,2 diacylglycerol transport via flipping (periplasm to cytoplasm, n-C14:0), no gene assigned.
- 1,2-dipalmitoyl-sn-glycerol [periplasm] -> 1,2-dipalmitoyl-sn-glycerol [cytosol]. 1,2 diacylglycerol transport via flipping (periplasm to cytoplasm, n-C16:0), no gene assigned.
- 1,2-dioctadecanoyl-sn-glycerol [periplasm] -> 1,2-dioctadecanoyl-sn-glycerol [cytosol]. 1,2 diacylglycerol transport via flipping (periplasm to cytoplasm, n-C18:0), no gene assigned.
- ATP(4-) [cytosol] + H2O [cytosol] + 1,2-dimyrsitoylphosphatidate(2-) [cytosol] -> ADP(3-) [cytosol] + hydron [cytosol] + 1,2-dimyrsitoylphosphatidate(2-) [periplasm] + phosphate [cytosol]. phosphatidate transport via ABC system (n-C14:0, periplasm), encoded by GABKBJOC_04283.
- 1,2-dilauroyl-sn-glycerol [periplasm] -> 1,2-dilauroyl-sn-glycerol [cytosol]. 1,2 diacylglycerol transport via flipping (periplasm to cytoplasm, n-C12:0), no gene assigned.
- PE(0:0/14:0) [periplasm] -> PE(0:0/14:0) [cytosol]. 2-Acyl-sn-glycero-3-phosphoethanolamine (n-C14:0) transporter via facilitated diffusion (periplasm), encoded by GABKBJOC_01301.
- 2-hexadecanoyl-sn-glycero-3-phosphoethanolamine zwitterion [periplasm] -> 2-hexadecanoyl-sn-glycero-3-phosphoethanolamine zwitterion [cytosol]. 2-Acyl-sn-glycero-3-phosphoethanolamine (n-C16:0) transporter via facilitated diffusion (periplasm), encoded by GABKBJOC_01301.
- 2-octadecanoyl-sn-glycero-3-phosphoethanolamine [periplasm] -> 2-octadecanoyl-sn-glycero-3-phosphoethanolamine [cytosol]. 2-Acyl-sn-glycero-3-phosphoethanolamine (n-C18:0) transporter via facilitated diffusion (periplasm), encoded by GABKBJOC_01301.
- ATP(4-) [cytosol] + H2O [cytosol] + 1,2-distearoylphosphatidylethanolamine zwitterion [cytosol] -> ADP(3-) [cytosol] + hydron [cytosol] + 1,2-distearoylphosphatidylethanolamine zwitterion [periplasm] + phosphate [cytosol]. phosphatidylethanolamine transport via ABC system (n-C18:0, periplasm), encoded by GABKBJOC_04283.
- ATP(4-) [cytosol] + L-cysteinylglycine zwitterion [periplasm] + H2O [cytosol] -> ADP(3-) [cytosol] + L-cysteinylglycine zwitterion [cytosol] + hydron [cytosol] + phosphate [cytosol]. L-Cysteinylglycine (Cys-Gly) transport via ABC system (periplasm), encoded by GABKBJOC_02139 and GABKBJOC_02137 and GABKBJOC_02138 and GABKBJOC_02135 and GABKBJOC_02136.
- 1,2-di-palmitoleoyl-2-sn-glycerol [periplasm] -> 1,2-di-palmitoleoyl-2-sn-glycerol [cytosol]. 1,2 diacylglycerol transport via flipping (periplasm to cytoplasm, n-C16:1), no gene assigned.
- 1,2-di-[(11Z)-octadecenoyl]glycerol [periplasm] -> 1,2-di-[(11Z)-octadecenoyl]glycerol [cytosol]. 1,2 diacylglycerol transport via flipping (periplasm to cytoplasm, n-C18:1), no gene assigned.
- sodium(1+) [periplasm] + propionate [periplasm] -> sodium(1+) [cytosol] + propionate [cytosol]. Na+/Propionate symporter (periplasm), encoded by GABKBJOC_04517.
- D-xylonate [periplasm] <-> D-xylonate [cytosol]. D-xylonate reversible tranposrt (periplasm), no gene assigned.
- 2-deoxy-D-glucopyranose [periplasm] + phosphonatoenolpyruvate [cytosol] -> 2-deoxy-D-glucopyranose 6-phosphate(2-) [cytosol] + pyruvate [cytosol]. 2-Deoxy-D-glucose transport via PEP:Pyr PTS (periplasm), encoded by GABKBJOC_00882 and GABKBJOC_05080 and GABKBJOC_05078 and GABKBJOC_00883 and GABKBJOC_05079.
- hydroquinone O-beta-D-glucopyranoside [periplasm] + phosphonatoenolpyruvate [cytosol] -> arbutin 6-phosphate(2-) [cytosol] + pyruvate [cytosol]. arbutin transport via PEP:Pyr PTS (periplasm), encoded by (GABKBJOC_02380 and GABKBJOC_00883 and GABKBJOC_00882) or (GABKBJOC_01161 and GABKBJOC_00883 and GABKBJOC_00882).
- pyridoxal [periplasm] -> pyridoxal [cytosol]. pyridoxal import, no gene assigned.
- 2,3-diketogulonate [periplasm] + sodium(1+) [periplasm] -> 2,3-diketogulonate [cytosol] + sodium(1+) [cytosol]. Na+/ 2,3-Dioxo-L-gulonate symport (periplasm), encoded by GABKBJOC_02550 and GABKBJOC_02548 and GABKBJOC_02549.
- pyridoxine [periplasm] -> pyridoxine [cytosol]. pyridoxine import, no gene assigned.
- pyridoxaminium(1+) [periplasm] -> pyridoxaminium(1+) [cytosol]. pyridoxamine import, no gene assigned.
- N,N'-diacetylchitobiose [periplasm] + phosphonatoenolpyruvate [cytosol] -> diacetylchitobiose-6'-phosphate(2-) [cytosol] + pyruvate [cytosol]. chitobiose transport via PEP:Pyr PTS (periplasm), encoded by GABKBJOC_05157 and GABKBJOC_05158 and GABKBJOC_05159 and GABKBJOC_00882 and GABKBJOC_00883.
- fluoride [cytosol] -> fluoride [periplasm]. F- efflux transport, encoded by GABKBJOC_03897.
- 3-sulfopropanediol(1-) [cytosol] -> 3-sulfopropanediol(1-) [periplasm]. 2,3-dihydroxypropane 1-sulfonate transporter, encoded by GABKBJOC_02218.
- 6-sulfo-alpha-D-quinovose(1-) [periplasm] -> 6-sulfo-alpha-D-quinovose(1-) [cytosol]. sulfoquinovose transporter, encoded by GABKBJOC_02219.
- (-)-quinic acid [periplasm] <-> (-)-quinic acid [cytosol]. Quinate transport (periplasm), no gene assigned.
- ATP(4-) [cytosol] + glycerol 2-phosphate(2-) [periplasm] + H2O [cytosol] -> ADP(3-) [cytosol] + glycerol 2-phosphate(2-) [cytosol] + hydron [cytosol] + phosphate [cytosol]. sn-Glycerol 2-phosphate transport via ABC system (periplasm), encoded by GABKBJOC_02035 and GABKBJOC_02038 and GABKBJOC_02036 and GABKBJOC_02037.
- L-cystine [cytosol] -> L-cystine [periplasm]. cystine efflux transport, encoded by GABKBJOC_02142.
- pseudouridine [periplasm] -> pseudouridine [cytosol]. pseudouridine transport via permease, encoded by GABKBJOC_00470.
- methane [cytosol] -> methane [periplasm]. Methane Transport(periplasm), no gene assigned.
- copper(1+) [cytosol] -> copper(1+) [periplasm]. copper transport out via permease (no H+), encoded by GABKBJOC_01887 or GABKBJOC_03685 or GABKBJOC_04980 or GABKBJOC_03847 or GABKBJOC_02881 or GABKBJOC_01409 or GABKBJOC_04154.
- CO2 [periplasm] <-> CO2 [cytosol]. CO2 transporter via diffusion (periplasm), spontaneous (no gene).
- acetaldehyde [periplasm] <-> acetaldehyde [cytosol]. acetaldehyde reversible transport (periplasm), spontaneous (no gene).
- formaldehyde [periplasm] <-> formaldehyde [cytosol]. formaldehyde transport via diffusion (periplasm), spontaneous (no gene).
- H2O [periplasm] <-> H2O [cytosol]. H2O transport via diffusion (periplasm), encoded by aqpZ (can also be spontaneous).
- hydrogen sulfide [cytosol] -> hydrogen sulfide [periplasm]. h2s transport (periplasm), spontaneous (no gene).
- dihydrogen [periplasm] <-> dihydrogen [cytosol]. hydrogen transport diffusion (periplasm), spontaneous (no gene).
- methanol [periplasm] <-> methanol [cytosol]. Methanol reversible transport via diffusion (periplasm), spontaneous (no gene).
- ethanol [periplasm] <-> ethanol [cytosol]. ethanol reversible transport via diffusion (periplasm), spontaneous (no gene).
- dimethyl sulfoxide [periplasm] <-> dimethyl sulfoxide [cytosol]. Dimethyl sulfoxide transport via diffusion (periplasm), spontaneous (no gene).
- aldehydo-D-allose [periplasm] + ATP(4-) [cytosol] + H2O [cytosol] -> ADP(3-) [cytosol] + aldehydo-D-allose [cytosol] + hydron [cytosol] + phosphate [cytosol]. D-allose transport via ABC system (periplasm), encoded by GAP.
- galactitol [periplasm] + phosphonatoenolpyruvate [cytosol] -> galactitol 1-phosphate(2-) [cytosol] + pyruvate [cytosol]. Galactitol transport via PEP:Pyr PTS (periplasm), encoded by GAP.
- ATP(4-) [cytosol] + H2O [cytosol] + methylphosphonate(1-) [periplasm] -> ADP(3-) [cytosol] + hydron [cytosol] + methylphosphonate(1-) [cytosol] + phosphate [cytosol]. methylpshophonic acid abc transporter, encoded by GAP.
- ATP(4-) [cytosol] + H2O [cytosol] + L-valine zwitterion [periplasm] -> ADP(3-) [cytosol] + hydron [cytosol] + phosphate [cytosol] + L-valine zwitterion [cytosol]. L-valine transport via ABC system (periplasm), encoded by GABKBJOC_02042 and GABKBJOC_02041 and GABKBJOC_02045 and GABKBJOC_02040 and GABKBJOC_02039.
- hydron [periplasm] + L-valine zwitterion [cytosol] -> hydron [cytosol] + L-valine zwitterion [periplasm]. L-valine transport out via proton antiport (periplasm), encoded by (GABKBJOC_01128 and GABKBJOC_01127) or GABKBJOC_02860.
- hydron [periplasm] + L-valine zwitterion [periplasm] -> hydron [cytosol] + L-valine zwitterion [cytosol]. L-valine reversible transport via proton symport (periplasm), encoded by GABKBJOC_03619.
- L-alanine [periplasm] + ATP(4-) [cytosol] + H2O [cytosol] -> ADP(3-) [cytosol] + L-alanine [cytosol] + hydron [cytosol] + phosphate [cytosol]. L-alanine transport via ABC system (periplasm), encoded by GABKBJOC_02039 and GABKBJOC_02041 and GABKBJOC_02040 and GABKBJOC_02045 and GABKBJOC_02042.
- L-alanine [cytosol] -> L-alanine [periplasm]. L-alanine export via facilited diffusion, encoded by GABKBJOC_01116.
- L-alanine [periplasm] + sodium(1+) [periplasm] -> L-alanine [cytosol] + sodium(1+) [cytosol]. L-alanine transport in via sodium symport (periplasm), encoded by GABKBJOC_03170.
- L-alanine [periplasm] + hydron [periplasm] -> L-alanine [cytosol] + hydron [cytosol]. L-alanine transport in via proton symport (periplasm), encoded by GABKBJOC_02932 or GABKBJOC_02787.
- ATP(4-) [cytosol] + L-cysteine zwitterion [periplasm] + H2O [cytosol] -> ADP(3-) [cytosol] + L-cysteine zwitterion [cytosol] + hydron [cytosol] + phosphate [cytosol]. L-cysteine uptake via ABC system (periplasm) (EC 3.6.3.21), encoded by GABKBJOC_00163 and GABKBJOC_00165 and GABKBJOC_00162.
- ATP(4-) [cytosol] + L-cysteine zwitterion [cytosol] + H2O [cytosol] -> ADP(3-) [cytosol] + L-cysteine zwitterion [periplasm] + hydron [cytosol] + phosphate [cytosol]. L-cysteine export via ABC system (cytoplasm to periplasm) (EC 3.6.3.21), encoded by GABKBJOC_04256 and GABKBJOC_04255.
- L-cysteine zwitterion [cytosol] -> L-cysteine zwitterion [periplasm]. L-cysteine export via facilitated transport, encoded by GABKBJOC_01042 or GABKBJOC_05548.
- ATP(4-) [cytosol] + H2O [cytosol] + L-leucine zwitterion [periplasm] -> ADP(3-) [cytosol] + hydron [cytosol] + L-leucine zwitterion [cytosol] + phosphate [cytosol]. L-leucine transport via ABC system (periplasm), encoded by (GABKBJOC_02040 and GABKBJOC_02045 and GABKBJOC_02042 and GABKBJOC_02039 and GABKBJOC_02041) or (GABKBJOC_02043 and GABKBJOC_02041 and GABKBJOC_02040 and GABKBJOC_02042 and GABKBJOC_02039).
- hydron [periplasm] + L-leucine zwitterion [cytosol] -> hydron [cytosol] + L-leucine zwitterion [periplasm]. L-leucine transport out via proton antiport (periplasm), encoded by GABKBJOC_05100 or GABKBJOC_02860.
- hydron [periplasm] + L-leucine zwitterion [periplasm] -> hydron [cytosol] + L-leucine zwitterion [cytosol]. L-leucine reversible transport via proton symport (periplasm), encoded by GABKBJOC_03619.
- ATP(4-) [cytosol] + H2O [cytosol] + L-methionine [periplasm] -> ADP(3-) [cytosol] + hydron [cytosol] + L-methionine [cytosol] + phosphate [cytosol]. L-methionine transport via ABC system (periplasm), encoded by GABKBJOC_03364 and GABKBJOC_03363 and GABKBJOC_03365.
- hydron [periplasm] + L-methionine [cytosol] -> hydron [cytosol] + L-methionine [periplasm]. L-methionine tranport out via proton antiport (periplasm), encoded by GABKBJOC_05100 or GABKBJOC_02860.
- sodium(1+) [periplasm] + L-serine [periplasm] -> sodium(1+) [cytosol] + L-serine [cytosol]. L-serine via sodium symport (periplasm), encoded by GABKBJOC_01679.
- L-serine [cytosol] -> L-serine [periplasm]. L-serine export via facilitated transport, encoded by GABKBJOC_05548.
- hydron [periplasm] + L-serine [periplasm] -> hydron [cytosol] + L-serine [cytosol]. L-serine reversible transport via proton symport (periplasm), encoded by GABKBJOC_01256 or GABKBJOC_01708.
- ATP(4-) [cytosol] + H2O [cytosol] + L-isoleucine zwitterion [periplasm] -> ADP(3-) [cytosol] + hydron [cytosol] + L-isoleucine zwitterion [cytosol] + phosphate [cytosol]. L-isoleucine transport via ABC system (periplasm), encoded by GABKBJOC_02041 and GABKBJOC_02040 and GABKBJOC_02045 and GABKBJOC_02042 and GABKBJOC_02039.
- hydron [periplasm] + L-isoleucine zwitterion [cytosol] -> hydron [cytosol] + L-isoleucine zwitterion [periplasm]. L-isoleucine transport out via proton antiport (periplasm), encoded by GABKBJOC_02860.
- hydron [periplasm] + L-isoleucine zwitterion [periplasm] -> hydron [cytosol] + L-isoleucine zwitterion [cytosol]. L-isoleucine reversible transport via proton symport (periplasm), encoded by GABKBJOC_03619.
- ATP(4-) [cytosol] + H2O [cytosol] + spermidine(3+) [periplasm] -> ADP(3-) [cytosol] + hydron [cytosol] + phosphate [cytosol] + spermidine(3+) [cytosol]. spermidine transport via ABC system (periplasm) (EC 3.6.3.31), encoded by (GABKBJOC_04613 and GABKBJOC_04689 and GABKBJOC_04614 and GABKBJOC_04690) or (GABKBJOC_05444 and GABKBJOC_05443 and GABKBJOC_05442 and GABKBJOC_05441).
- hydron [periplasm] + spermidine(3+) [cytosol] -> hydron [cytosol] + spermidine(3+) [periplasm]. spermidine transport out via proton antiport (periplasm), encoded by GABKBJOC_05301 and GABKBJOC_05302.
- ATP(4-) [cytosol] + glutathionate(1-) [periplasm] + H2O [cytosol] -> ADP(3-) [cytosol] + glutathionate(1-) [cytosol] + hydron [cytosol] + phosphate [cytosol]. Reduced glutathione via ABC system (periplasm), encoded by GABKBJOC_04186 and GABKBJOC_04185 and GABKBJOC_04184 and GABKBJOC_04187.
- ATP(4-) [cytosol] + glutathionate(1-) [cytosol] + H2O [cytosol] -> ADP(3-) [cytosol] + glutathionate(1-) [periplasm] + hydron [cytosol] + phosphate [cytosol]. glutathione export via ABC system (cytoplasm to periplasm), encoded by GABKBJOC_04255 and GABKBJOC_04256.
- glycine [periplasm] + sodium(1+) [periplasm] -> glycine [cytosol] + sodium(1+) [cytosol]. glycine transport in via sodium symport (periplasm), encoded by GABKBJOC_03170.
- glycine [cytosol] <-> glycine [periplasm]. glycine transport via facillitated diffusion, encoded by GABKBJOC_02162.
- glycine [periplasm] + hydron [periplasm] -> glycine [cytosol] + hydron [cytosol]. glycine transport in via proton symport (periplasm), encoded by GABKBJOC_05097 or GABKBJOC_02932.
- fructosyllysine(1+) [periplasm] + hydron [periplasm] -> fructosyllysine(1+) [cytosol] + hydron [cytosol]. Fructoselysine transport via proton symport (periplasm), encoded by GABKBJOC_01956.
- hydron [periplasm] + psicosyllysine(1+) [periplasm] -> hydron [cytosol] + psicosyllysine(1+) [cytosol]. psicoselysine transport via proton symport (periplasm), encoded by GABKBJOC_01956.
- beta-alanine [periplasm] + hydron [periplasm] -> beta-alanine [cytosol] + hydron [cytosol]. beta-alanine transport in via proton symport (periplasm), encoded by GABKBJOC_02932.
- D-alanine [periplasm] + hydron [periplasm] -> D-alanine [cytosol] + hydron [cytosol]. D-alanine transport in via proton symport (periplasm), encoded by GABKBJOC_02932.
- hydron [periplasm] + thymine [cytosol] -> hydron [cytosol] + thymine [periplasm]. thymine transport out via proton antiport (periplasm), no gene assigned.
- ethanolaminium(1+) [periplasm] + hydron [periplasm] -> ethanolaminium(1+) [cytosol] + hydron [cytosol]. ethanolamine transport in via proton symport, no gene assigned.
- L-alanyl-L-glutamate(1-) [periplasm] + hydron [periplasm] -> L-alanyl-L-glutamate(1-) [cytosol] + hydron [cytosol]. L-alanyl-L-glutamate transport in via proton symport (periplasm), encoded by GABKBJOC_05264 or GABKBJOC_02082 or GABKBJOC_02787 or GABKBJOC_03976.
- L-alanyl-D-glutamate(1-) [periplasm] + hydron [periplasm] -> L-alanyl-D-glutamate(1-) [cytosol] + hydron [cytosol]. L-alanyl-D-glutamate transport in via proton symport (periplasm), encoded by GABKBJOC_03976 or GABKBJOC_05264 or GABKBJOC_02082 or GABKBJOC_02787.
- biotinate [periplasm] + hydron [periplasm] -> biotinate [cytosol] + hydron [cytosol]. Biotin transport via proton symport (periplasm), no gene assigned.
- 3 hydron [periplasm] + D-tartrate(2-) [periplasm] -> 3 hydron [cytosol] + D-tartrate(2-) [cytosol]. D-tartrate transport via proton symport (3 H) (periplasm), encoded by GABKBJOC_02779.
- (2R,4S)-2-methyltetrahydrofuran-2,3,3,4-tetrol [cytosol] -> (2R,4S)-2-methyltetrahydrofuran-2,3,3,4-tetrol [periplasm]. quorum signal AI-2 exporter, encoded by GABKBJOC_05300.
- ATP(4-) [cytosol] + H2O [cytosol] + (2R,4S)-2-methyltetrahydrofuran-2,3,3,4-tetrol [periplasm] -> ADP(3-) [cytosol] + hydron [cytosol] + (2R,4S)-2-methyltetrahydrofuran-2,3,3,4-tetrol [cytosol] + phosphate [cytosol]. autoinducer-2 ABC transporter, encoded by GABKBJOC_05525 and GABKBJOC_05519 and GABKBJOC_05524 and GABKBJOC_05523.
- Cholate c [cytosol] + hydron [periplasm] -> Cholate c [periplasm] + hydron [cytosol]. cholate transport via proton antiport, encoded by GABKBJOC_03086.
- 4-hydroxybenzoate [cytosol] + hydron [periplasm] -> 4-hydroxybenzoate [periplasm] + hydron [cytosol]. 4-hydroxybenzoate transport out via antiporter, encoded by GABKBJOC_01826 and GABKBJOC_01827.
- hydron [periplasm] + 7H-purine-2,6,8-triol [periplasm] -> hydron [cytosol] + 7H-purine-2,6,8-triol [cytosol]. uric acid transporter, encoded by GABKBJOC_01373.
- hydron [periplasm] + S-methyl-L-methionine [periplasm] -> hydron [cytosol] + S-methyl-L-methionine [cytosol]. S-methylmethionine permease (periplasm), encoded by GAP.
- L-galactonate [periplasm] + hydron [periplasm] -> L-galactonate [cytosol] + hydron [cytosol]. L-galactonate transport via proton symport (periplasm), encoded by GAP.

Subsystem: Transport, Inner Membrane